Bacillus anthracis str. 'Ames Ancestor' (ModelSEED/ProjectNotebooks): Methane metabolism
Organism: Bacillus anthracis str. 'Ames Ancestor'
3 reactions and 4 genes.
The model file names no subsystems; reactions are grouped by the subsystem or pathway that their identifiers have in BiGG, VMH, KEGG or MetaCyc, so a group may be only a fragment of its pathway.

reaction | equation | compartment | EC | gene rule | PMID
rxn00786: D-Fructose-1,6-bisphosphate D-glyceraldehyde-3-phosphate-lyase | D-fructose-1,6-bisphosphate ⇌ Glycerone-phosphate + Glyceraldehyde3-phosphate | cytosol | 4.1.2.13 | peg_5470 | -
rxn00545: ATP:D-fructose-6-phosphate 1-phosphotransferase | ATP + D-fructose-6-phosphate ⇌ D-fructose-1,6-bisphosphate + ADP | cytosol | 2.7.1.11 | peg_4781 | -
rxn00549: D-Fructose-1,6-bisphosphate 1-phosphohydrolase | D-fructose-1,6-bisphosphate + H2O → Phosphate + H+ + D-fructose-6-phosphate | cytosol | 3.1.3.11 | peg_5467 or peg_5112 | -